Methane metabolism in Salmonella enterica subsp enterica serovar Muenchen str 2009K 0951
Subsystem of AGORA2 Salmonella enterica subsp enterica serovar Muenchen str 2009K 0951, a genome-scale metabolic model of Salmonella enterica subsp enterica serovar Muenchen str 2009K 0951, version 2.01. It holds 5 reactions and 6 genes.

reaction | equation | compartment | EC | gene rule | PMID
6-phospho-3-hexuloisomerase | D-arabino-6-Phospho-hex-3-ulose ⇌ D-Fructose 6-phosphate | cytosol | 5.3.1.27 | L097_RS07275 or WP_001149561.1 or WP_000765975.1 | -
alpha,beta-Dihydroxyethyl-TPP:formaldehyde glycolaldehydetransferase | alpha,beta-Dihydroxyethyl-ThDP + formaldehyde ⇌ glycerone + H+ + Thiamine diphosphate | cytosol | - | WP_000006777.1 | -
D-Xylulose-5-phosphate:formaldehyde glycolaldehydetransferase | formaldehyde + D-xylulose 5-phosphate(2-) ⇌ glycerone + Glyceraldehyde 3-phosphate | cytosol | - | WP_000006777.1 | -
formaldehyde dehydrogenase | hydroxymethylglutathione + NAD+ ⇌ S-formylglutathionate(1-) + H+ + NADH | cytosol | 1.1.1, 1.1.1.284 | L097_RS25910 | -
S-(hydroxymethyl)glutathione:NADP+ oxidoreductase | S-(hydroxymethyl)glutathione(1-) + NADP+ ⇌ S-formylglutathionate(1-) + H+ + NADPH | cytosol | 1.1.1.284 | WP_020438213.1 or L097_RS25910 | -

Genes: L097_RS07275, WP_001149561.1, WP_000765975.1, WP_000006777.1, L097_RS25910, WP_020438213.1